Lactobacillus acidophilus DSM 20079 = JCM 1132 = NBRC 13951 (Tjmoutinho/Lactobacillus): One carbon pool by folate
Organism: Lactobacillus acidophilus DSM 20079 = JCM 1132 = NBRC 13951 = CIP 76.13
10 reactions and 7 genes.
The model file names no subsystems; reactions are grouped by the subsystem or pathway that their identifiers have in BiGG, VMH, KEGG or MetaCyc, so a group may be only a fragment of its pathway.

- NADP + 5-10-Methylenetetrahydrofolate <-> NADPH + 5-10-Methenyltetrahydrofolate in the cytosol. 5,10-methylenetetrahydrofolate:NADP+ oxidoreductase (EC 1.5.1.5), encoded by 1423717_._3_._peg_._1353 and 1423717_._3_._peg_._1353.
- H2O + 5-10-Methenyltetrahydrofolate <-> H+ + 10-Formyltetrahydrofolate in the cytosol. 5,10-Methenyltetrahydrofolate 5-hydrolase(decyclizing) (EC 3.5.4.9), encoded by (1423717_._3_._peg_._1780 or 1423717_._3_._peg_._868) or (1423717_._3_._peg_._1353 and 1423717_._3_._peg_._1353).
- ATP + Formate + Tetrahydrofolate <-> ADP + Phosphate + 10-Formyltetrahydrofolate in the cytosol. Formate:tetrahydrofolate ligase (ADP-forming) (EC 6.3.4.3), encoded by 1423717_._3_._peg_._1780 or 1423717_._3_._peg_._868.
- 2 H+ + Tetrahydrofolate + N-Formyl-GAR <-> H2O + 5-10-Methenyltetrahydrofolate + GAR in the cytosol. rxn03005 (EC 2.1.2.2), encoded by 1423717_._3_._peg_._1790.
- H2O + 5-10-Methenyltetrahydrofolate <-> H+ + 5-Formyltetrahydrofolate in the cytosol. S-Aminomethyldihydrolipoylprotein:(6S)-tetrahydrofolate aminomethyltransferase (ammonia-forming) (EC 2.1.2.10), encoded by 1423717_._3_._peg_._1790.
- L-Glutamate + 5-Formyltetrahydrofolate <-> H+ + Tetrahydrofolate + N-Formyl-L-glutamate in the cytosol. 5-Formyltetrahydrofolate:L-glutamate N-formiminotransferase (EC 2.1.2.5), encoded by 1423717_._3_._peg_._1363.
- NADP + Tetrahydrofolate <-> NADPH + H+ + Dihydrofolate in the cytosol. 5,6,7,8-Tetrahydrofolate:NADP+ oxidoreductase (EC 1.5.1.3), encoded by 1423717_._3_._peg_._279.
- NADP + Dihydrofolate <-> NADPH + H+ + Folate in the cytosol. Dihydrofolate:NADP+ oxidoreductase (EC 1.5.1.3), encoded by 1423717_._3_._peg_._279.
- ATP + 5-Formyltetrahydrofolate -> ADP + Phosphate + 5-10-Methenyltetrahydrofolate in the cytosol. 5-Formyltetrahydrofolate cyclo-ligase (ADP-forming) (EC 6.3.3.2), encoded by 1423717_._3_._peg_._1835.
- NADH + H+ + 5-10-Methylenetetrahydrofolate -> NAD + 5-Methyltetrahydrofolate in the cytosol. 5-methyltetrahydrofolate:NAD+ oxidoreductase (EC 1.5.1.20), no gene assigned.

Genes: 1423717_._3_._peg_._1353, 1423717_._3_._peg_._1363, 1423717_._3_._peg_._1780, 1423717_._3_._peg_._868, 1423717_._3_._peg_._1835, 1423717_._3_._peg_._1790, 1423717_._3_._peg_._279